One subsystem of AGORA2 Enterococcus faecium E1904, a genome-scale metabolic model of Enterococcus faecium E1904, version 2.01: 4 reactions and 4 genes.

reaction | equation | compartment | EC | gene rule | PMID
Acetoacetyl Coenzyme A:Acetate Coa-Transferase | Acetoacetate + ATP + CoA -> Acetoacetyl-CoA + AMP + Diphosphate | cytosol | 6.2.1.16 | unknown gene and OK7_RS08020 | -
2-Oxobutanoate formate lyase | 2-Oxobutanoate + CoA -> Formate + Propanoyl-CoA | cytosol | 2.3.1.54 | OK7_RS09305 | -
Phosphate acetyltransferase | phosphate + Propanoyl-CoA -> CoA + Propanoyl phosphate | cytosol | 2.3.1.8 | OK7_RS14325 | -
Propionate kinase | ADP + Propanoyl phosphate <-> ATP + Propionate | cytosol | 2.7.2.1 | OK7_RS10455 | -

Subsystem: Propanoate metabolism